One subsystem of Thalassiosira pseudonana CCMP 1335, acclimated to 200 umol photons m-2 s-1 (jzavorskas/GCB_Diatom), a genome-scale metabolic model of Thalassiosira pseudonana: 10 reactions and 7 genes.

- ATP + 5-Phospho-alpha-D-ribose 1-diphosphate → Diphosphate + 1-(5-Phospho-D-ribosyl)-ATP in the cytosol. phosphoribosyl ATP synthetase (EC 2.4.2.17), encoded by G_Thaps3a_41178. KEGG: R01071
BIOCYC: ATPPHOSPHORIBOSYLTRANS-RXN
MNXR: MNXR68424
- H2O + 1-(5-Phospho-D-ribosyl)-ATP → H+ + Diphosphate + 1-(5-Phospho-D-ribosyl)-AMP in the cytosol. phosphoribosyl-ATP diphosphatase (EC 3.6.1.31), encoded by G_Thaps3a_21267. KEGG: R04035
BIOCYC: HISTPRATPHYD-RXN
MNXR: MNXR4426
- H2O + 1-(5-Phospho-D-ribosyl)-AMP → 1-(5-Phosphoribosyl)-5-[(5-phosphoribosylamino)methylideneamino]imidazole-4-carboxamide in the cytosol. phosphoribosyl-AMP cyclohydrolase (EC 3.5.4.19), encoded by G_Thaps3a_21267. KEGG: R04037
BIOCYC: HISTCYCLOHYD-RXN
MNXR: MNXR4424
- 1-(5-Phosphoribosyl)-5-[(5-phosphoribosylamino)methylideneamino]imidazole-4-carboxamide → 5-[(5-Phospho-1-deoxy-D-ribulos-1-ylamino)methylideneamino]-1-(5-phospho-beta-D-ribosyl)imidazole-4-carboxamide in the cytosol. 1-(5-phosphoribosyl)-5-[(5-phosphoribosylamino)methylideneamino]imidazole-4-carboxamide isomerase (EC 5.3.1.16), encoded by G_Thaps3a_10559. KEGG: R04640
BIOCYC: PRIBFAICARPISOM-RXN
MNXR: MNXR4439
- L-Glutamine + 5-[(5-Phospho-1-deoxy-D-ribulos-1-ylamino)methylideneamino]-1-(5-phospho-beta-D-ribosyl)imidazole-4-carboxamide → H+ + L-Glutamate + 1-(5'-Phosphoribosyl)-5-amino-4-imidazolecarboxamide + D-erythro-1-(Imidazol-4-yl)glycerol 3-phosphate in the cytosol. imizadole glycerol phosphate synthase (EC 2.4.2.-), encoded by G_Thaps3a_25515. KEGG: R04558
BIOCYC: GLUTAMIDOTRANS-RXN
MNXR: MNXR31741
- D-erythro-1-(Imidazol-4-yl)glycerol 3-phosphate → H2O + 3-(Imidazol-4-yl)-2-oxopropyl phosphate in the cytosol. imidazoleglycerol-phosphate dehydratase (EC 4.2.1.19), encoded by G_Thaps3a_22084. KEGG: R03457
BIOCYC: IMIDPHOSDEHYD-RXN
MNXR: MNXR3090
- L-Glutamate + 3-(Imidazol-4-yl)-2-oxopropyl phosphate ⇌ 2-Oxoglutarate + L-Histidinol phosphate in the cytosol. imidazolylacetolphosphate transaminase (EC 2.6.1.9), encoded by G_Thaps3a_167. KEGG: R03243
BIOCYC: HISTAMINOTRANS-RXN
MNXR: MNXR31722
- H2O + L-Histidinol phosphate → Phosphate + L-Histidinol in the cytosol. histidinol phosphate phosphatase (EC 3.1.3.15), encoded by G_Thaps3a_22084. KEGG: R03013
BIOCYC: HISTIDPHOS-RXN
MNXR: MNXR2969
- H2O + 2 NAD+ + L-Histidinol → 3 H+ + 2 NADH + L-Histidine in the cytosol. histidinol dehydrogenase (EC 1.1.1.23), encoded by G_Thaps3a_269935. KEGG: R01158
BIOCYC: RXN-8001
MNXR: MNXR2968
- 3 H2O + L-Histidine → L-Glutamate + NH4+ + Formamide in the cytosol. Histidine degradation to glu_l (EC 4.3.1.3, 4.2.1.49, 3.5.2.7, 3.5.3.8), no gene assigned. KEGG: R01168;R02914;R02288;R02285

Genes: G_Thaps3a_269935, G_Thaps3a_25515, G_Thaps3a_10559, G_Thaps3a_21267, G_Thaps3a_22084, G_Thaps3a_167, G_Thaps3a_41178

Subsystem: Amino acid metabolism: Histidine metabolism